testTissueModel (opencobra/cobratoolbox): NAD Metabolism
Organism: Homo sapiens
23 reactions and 15 genes.

1. NAD kinase, EC 2.7.1.23
   ATP + Nicotinamide adenine dinucleotide => ADP + H+ + Nicotinamide adenine dinucleotide phosphate  (cytosol)
   Genes: NADK

2. NAD nucleosidase, EC 3.2.2.5
   H2O + Nicotinamide adenine dinucleotide => ADPribose + H+ + Nicotinamide  (cytosol)

3. NMN synthetase, EC 2.4.2.12
   H+ + Nicotinamide + 5-Phospho-alpha-D-ribose 1-diphosphate => NMN + Diphosphate  (cytosol)

4. nicotinamide-nucleotide adenylyltransferase, EC 2.7.7.1
   ATP + H+ + NMN <=> Nicotinamide adenine dinucleotide + Diphosphate  (cytosol)
   Genes: (NMNAT3) or (NMNAT2) or (NMNAT2)

5. Nicotinamide N-methyltransferase, EC 2.1.1.1
   S-Adenosyl-L-methionine + Nicotinamide => 1-Methylnicotinamide + S-Adenosyl-L-homocysteine  (cytosol)
   Genes: NNMT

6. purine-nucleoside phosphorylase, EC 2.4.2.1
   Phosphate + N-Ribosylnicotinamide <=> H+ + Nicotinamide + alpha-D-Ribose 1-phosphate  (cytosol)
   Genes: PNP

7. nucleotide phosphatase, EC 2.4.2.1
   H+ + Nicotinate + alpha-D-Ribose 1-phosphate => Nicotinate D-ribonucleoside + Phosphate  (cytosol)
   Genes: PNP

8. Nicotinate D-ribonucleotide synthase (ATP), EC 2.7.1.173
   ATP + Nicotinate D-ribonucleoside => ADP + H+ + Nicotinate D-ribonucleotide  (cytosol)
   Note: no gene or enzyme name known (in kegg) but reaction has to take place.
IT

9. nicotinate-nucleotide adenylyltransferase, EC 2.7.7.18
   ATP + H+ + Nicotinate D-ribonucleotide => Deamino-NAD+ + Diphosphate  (cytosol)
   Genes: (ENPP1) or (ENPP3) or (ENPP2)

10. Deaminido NAD diphosphatase, EC 3.6.1.9
   Deamino-NAD+ + H2O => AMP + 2 H+ + Nicotinate D-ribonucleotide  (cytosol)
   Genes: (ENPP1) or (ENPP3) or (ENPP2)

11. nicotinate-nucleotide adenylyltransferase, EC 2.7.7.18
   ATP + H+ + Nicotinate D-ribonucleotide <=> Deamino-NAD+ + Diphosphate  (cytosol)
   Genes: (NMNAT3) or (NMNAT2) or (NMNAT2)

12. NAD synthase (glutamine-hydrolysing), EC 6.3.5.1
   ATP + Deamino-NAD+ + L-Glutamine + H2O => AMP + L-Glutamate + H+ + Nicotinamide adenine dinucleotide + Diphosphate  (cytosol)
   Genes: NADSYN1

13. 5'-nucleotidase, EC 3.1.3.5
   H2O + Nicotinate D-ribonucleotide => Nicotinate D-ribonucleoside + Phosphate  (cytosol)
   Genes: NT5C2

14. NAD nucleosidase,extracellular, EC 3.2.2.5
   H2O + Nicotinamide adenine dinucleotide => ADPribose + H+ + Nicotinamide  (extracellular space)
   Genes: CD38

15. NADP nucleosidase, EC 3.2.2.6
   H2O + Nicotinamide adenine dinucleotide phosphate => ADPribose 2'-phosphate + H+ + Nicotinamide  (cytosol)
   Note: See EC 3.2.2.5 for NAD nucleosidase

16. NADP nucleosidase,extracellular, EC 3.2.2.6
   H2O + Nicotinamide adenine dinucleotide phosphate => ADPribose 2'-phosphate + H+ + Nicotinamide  (extracellular space)
   Genes: CD38
   Note: See EC 3.2.2.5 for NAD nucleosidase

17. nicotinamide-nucleotide adenylyltransferase, mitochondrial, EC 2.7.7.1
   ATP + H+ + NMN => Nicotinamide adenine dinucleotide + Diphosphate  (mitochondrion)
   Genes: NMNAT3

18. nicotinamide-nucleotide adenylyltransferase, EC 2.7.7.1
   ATP + H+ + NMN => Nicotinamide adenine dinucleotide + Diphosphate  (nucleus)
   Genes: NMNAT1

19. nicotinate-nucleotide adenylyltransferase, mitochondrial, EC 2.7.7.18
   ATP + H+ + Nicotinate D-ribonucleotide => Deamino-NAD+ + Diphosphate  (mitochondrion)
   Genes: NMNAT3

20. nicotinate-nucleotide adenylyltransferase, EC 2.7.7.18
   ATP + H+ + Nicotinate D-ribonucleotide => Deamino-NAD+ + Diphosphate  (nucleus)
   Genes: NMNAT1

21. nicotinate-nucleotide diphosphorylase (carboxylating), EC 2.4.2.19
   2 H+ + 5-Phospho-alpha-D-ribose 1-diphosphate + Quinolinate => CO2 + Nicotinate D-ribonucleotide + Diphosphate  (cytosol)
   Genes: QPRT

22. ribosylnicotinamide kinase, EC 2.7.1.22
   ATP + N-Ribosylnicotinamide => ADP + H+ + NMN  (cytosol)
   Genes: NMRK1

23. NAD(P) transhydrogenase, EC 1.6.1.1
   H+ [cytosol] + Nicotinamide adenine dinucleotide - reduced [mitochondrion] + Nicotinamide adenine dinucleotide phosphate [mitochondrion] <=> H+ [mitochondrion] + Nicotinamide adenine dinucleotide [mitochondrion] + Nicotinamide adenine dinucleotide phosphate - reduced [mitochondrion]
   Genes: (NNT) or (NNT)
   Note: TDV (2-6-2003)

Genes: ENPP1, ENPP3, ENPP2, NADK, CD38, NADSYN1, NMNAT3, NMNAT1, NMNAT2, QPRT, NNMT, PNP, NT5C2, NMRK1, NNT